One subsystem of 1314.999 (emmamglass/Bacterial_Pathogens_GENRE_Database), a genome-scale metabolic model of Streptococcus pyogenes: 20 reactions and 5 genes.
The model file names no subsystems; reactions are grouped by the subsystem or pathway that their identifiers have in BiGG, VMH, KEGG or MetaCyc, so a group may be only a fragment of its pathway.
The model names genes by KEGG entries, such as std:SPPN_10495. These are probably homologs, not this organism's own genes.

1. Trichloroethanol:NAD+ oxidoreductase, EC 1.1.1.1
   Chloral hydrate + NADH + H+ ⇌ Trichloroethanol + H2O + NAD  (cytosol)
   Genes: std:SPPN_10495 or sph:MGAS10270_Spy0043 or cac:CA_C3375

2. glutathione-S-transferase, EC 2.5.1.18
   2,3-Epoxyaflatoxin B1 + GSH ⇌ Aflatoxin B1exo-8,9-epoxide-GSH  (cytosol)
   Genes: sar:SAR0971 or sph:MGAS10270_Spy0778

3. 1,1-Dichloroethylene-Epoxide:Glutathione S-(Chloroepoxyethyl)Transferase [2-(S-Glutathionyl)Acetyl-Chloride-Forming], EC 2.5.1.18
   2,2-Dichlorooxirane + GSH ⇌ 2-(S-Glutathionyl)acetyl chloride + H+ + Cl-  (cytosol)
   Genes: sar:SAR0971 or sph:MGAS10270_Spy0778

4. Trichloroethene:Glutathione S-(1,2-Dichlorovinyl)Transferase, EC 2.5.1.18
   GSH + TCE ⇌ DCVG + H+ + Cl-  (cytosol)
   Genes: sar:SAR0971 or sph:MGAS10270_Spy0778

5. 2-(S-Glutathionyl)Acetyl-Chloride:Glutathione 2-(S-Glutathionyl)Acetyltransferase, EC 2.5.1.18
   GSH + 2-(S-Glutathionyl)acetyl chloride ⇌ 2-(S-Glutathionyl)acetyl glutathione + H+ + Cl-  (cytosol)
   Genes: sar:SAR0971 or sph:MGAS10270_Spy0778

6. Chloroacetyl-Chloride:Glutathione S-Chloroacetyltransferase, EC 2.5.1.18
   Chloroacetyl chloride + GSH ⇌ S-(2-Chloroacetyl)glutathione + H+ + Cl-  (cytosol)
   Genes: sar:SAR0971 or sph:MGAS10270_Spy0778

7. 1-Nitro-5-Hydroxy-6-Glutathionyl-5,6-Dihydronaphthalene Glutathione-Lyase (Epoxide-Forming), EC 2.5.1.18
   1-Nitronaphthalene-5,6-oxide + GSH ⇌ 1-Nitro-5-hydroxy-6-glutathionyl-5,6-dihydronaphthalene  (cytosol)
   Genes: sar:SAR0971 or sph:MGAS10270_Spy0778

8. 1-Nitro-7-Hydroxy-8-Glutathionyl-7,8-Dihydronaphthalene Glutathione-Lyase (Epoxide-Forming), EC 2.5.1.18
   1-Nitronaphthalene-7,8-oxide + GSH ⇌ 1-Nitro-7-hydroxy-8-glutathionyl-7,8-dihydronaphthalene  (cytosol)
   Genes: sar:SAR0971 or sph:MGAS10270_Spy0778

9. 2,3-Dihydro-2-S-Glutathionyl-3-Hydroxy Bromobenzene Glutathione-Lyase (Epoxide-Forming), EC 2.5.1.18
   Bromobenzene-2,3-oxide + GSH ⇌ 2,3-Dihydro-2-S-glutathionyl-3-hydroxy bromobenzene  (cytosol)
   Genes: sar:SAR0971 or sph:MGAS10270_Spy0778

10. 7,8-dihydro-7-hydroxy-8-S-glutathionyl-benzo[a]pyrene hydrolase, EC 2.5.1.18
   Benzo[a]pyrene-cis-7,8-dihydrodiol + GSH ⇌ 7,8-Dihydro-7-hydroxy-8-S-glutathionyl-benzo[a]pyrene + H2O  (cytosol)
   Genes: sar:SAR0971 or sph:MGAS10270_Spy0778

11. (1S)-Hydroxy-(2S)-Glutathionyl-1,2-Dihydronaphthalene Glutathione-Lyase (Epoxide-Forming), EC 2.5.1.18
   (1S,2R)-Naphthalene epoxide + GSH ⇌ (1S)-Hydroxy-(2S)-glutathionyl-1,2-dihydronaphthalene  (cytosol)
   Genes: sar:SAR0971 or sph:MGAS10270_Spy0778

12. S-(2,2-Dichloro-1-Hydroxy)Ethyl-Glutathione 2,2-Dichloroacetaldehyde-Lyase (Glutathione-Forming), EC 2.5.1.18
   2,2-Dichloroacetaldehyde + GSH ⇌ S-(2,2-Dichloro-1-hydroxy)ethyl glutathione  (cytosol)
   Genes: sar:SAR0971 or sph:MGAS10270_Spy0778

13. 4,5-Dihydro-4-Hydroxy-5-S-Glutathionyl-Benzo[A]Pyrene Glutathione-Lyase (Epoxide-Forming), EC 2.5.1.18
   Benzo[a]pyrene-4,5-oxide + GSH ⇌ 4,5-Dihydro-4-hydroxy-5-S-glutathionyl-benzo[a]pyrene  (cytosol)
   Genes: sar:SAR0971 or sph:MGAS10270_Spy0778

14. 2-Bromoacetaldehyde:Glutathione S-(Formylmethyl)Transferase, EC 2.5.1.18
   2-Bromoacetaldehyde + GSH ⇌ HBr + S-(Formylmethyl)glutathione + H+  (cytosol)
   Genes: sar:SAR0971 or sph:MGAS10270_Spy0778

15. 1,2-Dibromoethane:Glutathione Ethylenetransferase, EC 2.5.1.18
   1,2-Dibromoethane + GSH ⇌ Glutathione episulfonium ion + H+ + 2 HBr  (cytosol)
   Genes: sar:SAR0971 or sph:MGAS10270_Spy0778

16. (1R)-Glutathionyl-(2R)-Hydroxy-1,2-Dihydronaphthalene Glutathione-Lyase (Epoxide-Forming), EC 2.5.1.18
   GSH + (1S,2R)-Naphthalene epoxide ⇌ (1R)-Glutathionyl-(2R)-hydroxy-1,2-dihydronaphthalene  (cytosol)
   Genes: sar:SAR0971 or sph:MGAS10270_Spy0778

17. 3,4-Dihydro-3-Hydroxy-4-S-Glutathionyl Bromobenzene Glutathione-Lyase (Epoxide-Forming), EC 2.5.1.18
   Bromobenzene-3,4-oxide + GSH ⇌ 3,4-Dihydro-3-hydroxy-4-S-glutathionyl bromobenzene  (cytosol)
   Genes: sar:SAR0971 or sph:MGAS10270_Spy0778

18. 1-Nitro-5-Glutathionyl-6-Hydroxy-5,6-Dihydronaphthalene Glutathione-Lyase (Epoxide-Forming), EC 2.5.1.18
   GSH + 1-Nitronaphthalene-5,6-oxide ⇌ 1-Nitro-5-glutathionyl-6-hydroxy-5,6-dihydronaphthalene  (cytosol)
   Genes: sar:SAR0971 or sph:MGAS10270_Spy0778

19. (1R)-Hydroxy-(2R)-Glutathionyl-1,2-Dihydronaphthalene Glutathione-Lyase (Epoxide-Forming), EC 2.5.1.18
   (1R,2S)-Naphthalene epoxide + GSH ⇌ (1R)-Hydroxy-(2R)-glutathionyl-1,2-dihydronaphthalene  (cytosol)
   Genes: sar:SAR0971 or sph:MGAS10270_Spy0778

20. 1-Nitro-7-Glutathionyl-8-Hydroxy-7,8-Dihydronaphthalene Glutathione-Lyase (Epoxide-Forming), EC 2.5.1.18
   GSH + 1-Nitronaphthalene-7,8-oxide ⇌ 1-Nitro-7-glutathionyl-8-hydroxy-7,8-dihydronaphthalene  (cytosol)
   Genes: sar:SAR0971 or sph:MGAS10270_Spy0778

Genes: std:SPPN_10495, sph:MGAS10270_Spy0043, cac:CA_C3375, sar:SAR0971, sph:MGAS10270_Spy0778

Subsystem: Metabolism of xenobiotics by cytochrome P450